One subsystem of BovataMiyake (maureencarey/paradigm), a genome-scale metabolic model of an organism or community that the file does not name: 9 reactions and 4 genes.
The model file names no subsystems; reactions are grouped by the subsystem or pathway that their identifiers have in BiGG, VMH, KEGG or MetaCyc, so a group may be only a fragment of its pathway.

- 4-Methyl-2-oxopentanoate + CoA + NAD+ => CO2 + Isovaleryl-CoA + NADH in the cytoplasm. 2-oxoisovalerate dehydrogenase (acylating; 4-methyl-2-oxopentaoate) (EC 1.2.1.25), encoded by (BOVATA_002260-t37_1-p1 and BOVATA_020840-t37_1-p1 and BOVATA_033290-t37_1-p1 and BOVATA_038160-t37_1-p1) or (BOVATA_002260-t37_1-p1 and BOVATA_020840-t37_1-p1 and BOVATA_033290-t37_1-p1) or (BOVATA_020840-t37_1-p1 and BOVATA_038160-t37_1-p1) or BOVATA_020840-t37_1-p1. Rhea 25179, 25180; KEGG R01651; MetaNetX MNXR102172.
- 3-Methyl-2-oxobutanoate + CoA + NAD+ => CO2 + Isobutyryl-CoA + NADH in the cytoplasm. 2-oxoisovalerate dehydrogenase (acylating; 3-methyl-2-oxobutanoate) (EC 1.2.1.25), encoded by (BOVATA_002260-t37_1-p1 and BOVATA_020840-t37_1-p1 and BOVATA_033290-t37_1-p1 and BOVATA_038160-t37_1-p1) or (BOVATA_002260-t37_1-p1 and BOVATA_020840-t37_1-p1 and BOVATA_033290-t37_1-p1) or (BOVATA_020840-t37_1-p1 and BOVATA_038160-t37_1-p1) or BOVATA_020840-t37_1-p1. Rhea 13999, 14000; KEGG R01210; MetaNetX MNXR102173.
- (S)-3-Methyl-2-oxopentanoate + CoA + NAD+ => 2-Methylbutanoyl-CoA + CO2 + NADH in the cytoplasm. 2-oxoisovalerate dehydrogenase (acylating; 3-methyl-2-oxopentanoate) (EC 1.2.1.25), encoded by (BOVATA_002260-t37_1-p1 and BOVATA_020840-t37_1-p1 and BOVATA_033290-t37_1-p1 and BOVATA_038160-t37_1-p1) or (BOVATA_002260-t37_1-p1 and BOVATA_020840-t37_1-p1 and BOVATA_033290-t37_1-p1) or (BOVATA_020840-t37_1-p1 and BOVATA_038160-t37_1-p1) or BOVATA_020840-t37_1-p1. Rhea 30908, 30907; MetaNetX MNXR102174.
- 2-Methyl-1-hydroxybutyl-ThPP [mitochondrion] + Lipoamide [cytoplasm] => S-(2-Methylbutanoyl)-dihydrolipoamide [cytoplasm] + Thiamine diphosphate [cytoplasm]. 3-methyl-2-oxobutanoate dehydrogenase, 2-Methyl-1-hydroxybutyl-ThPP transforming, encoded by BOVATA_002260-t37_1-p1 and BOVATA_020840-t37_1-p1. MetaNetX MNXR101694.
- 4-Methyl-2-oxopentanoate [cytoplasm] + H+ [cytoplasm] + Thiamine diphosphate [cytoplasm] => 3-Methyl-1-hydroxybutyl-ThPP [mitochondrion] + CO2 [cytoplasm]. 3-methyl-2-oxobutanoate dehydrogenase, 4-Methyl-2-oxopentanoate transforming (EC 1.2.4.4), encoded by BOVATA_002260-t37_1-p1 and BOVATA_020840-t37_1-p1. KEGG R07601; MetaNetX MNXR101698.
- 3-Methyl-1-hydroxybutyl-ThPP [mitochondrion] + Lipoamide [cytoplasm] => S-(3-Methylbutanoyl)-dihydrolipoamide [cytoplasm] + Thiamine diphosphate [cytoplasm]. 3-methyl-2-oxobutanoate dehydrogenase, 3-Methyl-1-hydroxybutyl-ThPP transforming (EC 1.2.4.4), encoded by BOVATA_002260-t37_1-p1 and BOVATA_020840-t37_1-p1. MetaNetX MNXR101696.
- 3-Methyl-2-oxobutanoate [cytoplasm] + H+ [cytoplasm] + Thiamine diphosphate [cytoplasm] => 2-Methyl-1-hydroxypropyl-ThPP [mitochondrion] + CO2 [cytoplasm]. 3-methyl-2-oxobutanoate dehydrogenase (EC 1.2.4.4), encoded by BOVATA_002260-t37_1-p1 and BOVATA_020840-t37_1-p1. KEGG R07599; MetaNetX MNXR101693.
- 2-Methyl-1-hydroxypropyl-ThPP [mitochondrion] + Lipoamide [cytoplasm] => S-(2-Methylpropanoyl)-dihydrolipoamide [cytoplasm] + Thiamine diphosphate [cytoplasm]. 3-methyl-2-oxobutanoate dehydrogenase, 2-Methyl-1-hydroxypropyl-ThPP transforming (EC 1.2.4.4), encoded by BOVATA_002260-t37_1-p1 and BOVATA_020840-t37_1-p1. MetaNetX MNXR101695.
- (S)-3-Methyl-2-oxopentanoate [cytoplasm] + H+ [cytoplasm] + Thiamine diphosphate [cytoplasm] => 2-Methyl-1-hydroxybutyl-ThPP [mitochondrion] + CO2 [cytoplasm]. 3-methyl-2-oxobutanoate dehydrogenase, 3-Methyl-2-oxopentanoate transforming (EC 1.2.4.4), encoded by BOVATA_002260-t37_1-p1 and BOVATA_020840-t37_1-p1. KEGG R07603; MetaNetX MNXR101697.

Genes: BOVATA_002260-t37_1-p1, BOVATA_020840-t37_1-p1, BOVATA_033290-t37_1-p1, BOVATA_038160-t37_1-p1

Subsystem: Valine, leucine and isoleucine degradation